# Amino Sugar and Nucleotide Sugar Metabolism I (SMP0440472)

Organism: Rhizobium leguminosarum bv. viciae 3841
Category: Metabolite Pathway / Metabolic
Propagated by homology from SMP0000905

## Summary
The synthesis of amino sugars and nucleotide sugars starts with the phosphorylation of N-Acetylmuramic acid (MurNac) through its transport from the periplasmic space to the cytoplasm. Once in the cytoplasm, MurNac and water undergo a reversible reaction through a N-acetylmuramic acid 6-phosphate etherase, producing a D-lactic acid and N-Acetyl-D-Glucosamine 6-phosphate. This latter compound can also be introduced into the cytoplasm through a phosphorylating PTS permase in the inner membrane that allows for the transport of N-Acetyl-D-glucosamine from the periplasmic space. N-Acetyl-D-Glucosamine 6-phosphate can also be obtained from chitin dependent reactions. Chitin is hydrated through a bifunctional chitinase to produce chitobiose. This in turn gets hydrated by a beta-hexosaminidase to produce N-acetyl-D-glucosamine. The latter undergoes an atp dependent phosphorylation leading to the production of N-Acetyl-D-Glucosamine 6-phosphate. N-Acetyl-D-Glucosamine 6-phosphate is then be deacetylated in order to produce Glucosamine 6-phosphate through a N-acetylglucosamine-6-phosphate deacetylase. This compound can either be isomerized or deaminated into Beta-D-fructofuranose 6-phosphate through a glucosamine-fructose-6-phosphate aminotransferase and a glucosamine-6-phosphate deaminase respectively. Glucosamine 6-phosphate undergoes a reversible reaction to glucosamine 1 phosphate through a phosphoglucosamine mutase. This compound is then acetylated through a bifunctional protein glmU to produce a N-Acetyl glucosamine 1-phosphate. N-Acetyl glucosamine 1-phosphate enters the nucleotide sugar synthesis by reacting with UTP and hydrogen ion through a bifunctional protein glmU releasing pyrophosphate and a Uridine diphosphate-N-acetylglucosamine.This compound can either be isomerized into a UDP-N-acetyl-D-mannosamine or undergo a reaction with phosphoenolpyruvic acid through UDP-N-acetylglucosamine 1-carboxyvinyltransferase releasing a phosphate and a UDP-N-Acetyl-alpha-D-glucosamine-enolpyruvate. UDP-N-acetyl-D-mannosamine undergoes a NAD dependent dehydrogenation through a UDP-N-acetyl-D-mannosamine dehydrogenase, releasing NADH, a hydrogen ion and a UDP-N-Acetyl-alpha-D-mannosaminuronate, This compound is then used in the production of enterobacterial common antigens. UDP-N-Acetyl-alpha-D-glucosamine-enolpyruvate is reduced through a NADPH dependent UDP-N-acetylenolpyruvoylglucosamine reductase, releasing a NADP and a UDP-N-acetyl-alpha-D-muramate. The latter is also involved in the D-glutamine and D-glutamate metabolism.